A KEGG organism pathway
Organism: Yoonia rhodophyticola (Prokaryotes > Bacteria > Alphaproteobacteria > Yoonia)
Genes are placed on KEGG's reference pathway by orthology. The organism may not use every step.
Only part of this genome's gene assignments is listed here. (part 3 of 5)

## Reaction sequence 35 (genes listed for only part of it)
10. Hydrogenobyrinate <=> Hydrogenobyrinate a,c diamide. Reaction R05224.
11. Hydrogenobyrinate a,c diamide <=> Cob(II)yrinate a,c diamide. Hydrogenobyrinate a,c diamide + Cobalt ion + ATP + H2O <=> Cob(II)yrinate a,c diamide + Orthophosphate + ADP + H+ (R05227, EC 6.6.1.2). Catalysed by cobaltochelatase CobN: cobN (AABB31_08100); cobaltochelatase CobS: cobS (AABB31_18005); cobaltochelatase CobT: cobT (AABB31_18020).

## Reaction sequence 36 (genes listed for only part of it)
1. AMP <=> IMP. Reaction R00181.
2. IMP <=> Inosine. IMP + H2O <=> Inosine + Orthophosphate (R01126, EC 3.1.3.5). Catalysed by 5'/3'-nucleotidase: surE (AABB31_17235).
3. From the substrate of step 1: AMP <=> Adenosine. AMP + H2O <=> Adenosine + Orthophosphate (R00183, EC 3.1.3.5). Catalysed by 5'/3'-nucleotidase: surE.
4. Adenosine <=> Inosine. Adenosine + H2O <=> Inosine + Ammonia (R01560, EC 3.5.4.4). Catalysed by purine-nucleoside/S-methyl-5'-thioadenosine phosphorylase / adenosine deaminase: pgeF (AABB31_10585).
5. Inosine <=> Hypoxanthine. Inosine + Orthophosphate <=> Hypoxanthine + alpha-D-Ribose 1-phosphate (R01863, EC 2.4.2.1). Catalysed by purine-nucleoside phosphorylase: deoD (AABB31_20700); purine-nucleoside/S-methyl-5'-thioadenosine phosphorylase / adenosine deaminase: pgeF.
6. Hypoxanthine <=> Xanthine. Hypoxanthine + NAD+ + H2O <=> Xanthine + NADH + H+ (R01768, EC 1.17.1.4). Catalysed by xanthine dehydrogenase large subunit: xdhB (AABB31_21640).
7. Xanthine <=> Urate. Xanthine + NAD+ + H2O <=> Urate + NADH + H+ (R02103, EC 1.17.1.4). Catalysed by xanthine dehydrogenase large subunit: xdhB.

## Reaction sequence 37 (genes listed for only part of it)
1. L-Glutamyl-tRNA(Glu) <=> (S)-4-Amino-5-oxopentanoate. Reaction R04109.
2. (S)-4-Amino-5-oxopentanoate <=> 5-Aminolevulinate. Reaction R02272.
3. 5-Aminolevulinate <=> Porphobilinogen. Reaction R00036 (hemB), as in step 4 of reaction sequence 33.
4. Porphobilinogen <=> Hydroxymethylbilane. Reaction R00084 (hemC), as in step 5 of reaction sequence 33.
5. Hydroxymethylbilane <=> Uroporphyrinogen III. Reaction R03165.
6. Uroporphyrinogen III <=> Precorrin 2. Reaction R03194 (cysG, cobA), as in step 1 of reaction sequence 35.
7. Precorrin 2 <=> Sirohydrochlorin. Precorrin 2 + NAD+ <=> Sirohydrochlorin + NADH + H+ (R03947, EC 1.3.1.76). Catalysed by uroporphyrin-III C-methyltransferase / precorrin-2 dehydrogenase / sirohydrochlorin ferrochelatase: cysG.
8. Sirohydrochlorin <=> Siroheme. Siroheme + 2 H+ <=> Fe2+ + Sirohydrochlorin (R02864, EC 4.99.1.4). Catalysed by uroporphyrin-III C-methyltransferase / precorrin-2 dehydrogenase / sirohydrochlorin ferrochelatase: cysG.

## Reaction sequence 38 (genes listed for only part of it)
1. L-Glutamate <=> N-Acetyl-L-glutamate. Reaction R00259.
2. N-Acetyl-L-glutamate <=> N-Acetyl-L-glutamate 5-phosphate. Reaction R02649 (argB), as in step 2 of reaction sequence 16.
3. N-Acetyl-L-glutamate 5-phosphate <=> N-Acetyl-L-glutamate 5-semialdehyde. Reaction R03443 (argC), as in step 3 of reaction sequence 16.
4. N-Acetyl-L-glutamate 5-semialdehyde <=> N-Acetylornithine. Reaction R02283 (AABB31_18870), as in step 4 of reaction sequence 16.
5. N-Acetylornithine + Carbamoyl phosphate <=> N-Acetyl-L-citrulline. Reaction R07245.
6. N-Acetyl-L-citrulline <=> L-Citrulline. N-Acetyl-L-citrulline + H2O <=> Acetate + L-Citrulline (R09107, EC 3.5.1.16). Catalysed by acetylornithine deacetylase: argE.
7. L-Citrulline + L-Aspartate <=> N-(L-Arginino)succinate. Reaction R01954.
8. N-(L-Arginino)succinate <=> L-Arginine + Fumarate. N-(L-Arginino)succinate <=> Fumarate + L-Arginine (R01086, EC 4.3.2.1). Catalysed by argininosuccinate lyase: argH (AABB31_07890).

## Reaction sequence 39 (genes listed for only part of it)
1. UDP <=> dUDP. Reaction R02018.
2. dUDP <=> dUTP. ATP + dUDP <=> ADP + dUTP (R02331, EC 2.7.4.6). Catalysed by nucleoside-diphosphate kinase: ndk.
3. dUTP <=> dUMP. dUTP + H2O <=> dUMP + Diphosphate (R02100, EC 3.6.1.23). Catalysed by dUTP diphosphatase: dut (AABB31_20500).
4. dUMP <=> dTMP. 5,10-Methylenetetrahydrofolate + dUMP + NADPH + H+ <=> Tetrahydrofolate + dTMP + NADP+ (R06613, EC 2.1.1.148). Catalysed by thymidylate synthase (FAD): thyX (AABB31_18445).
5. dTMP <=> dTDP. ATP + dTMP <=> ADP + dTDP (R02094, EC 2.7.4.9). Catalysed by dTMP kinase: tmk (AABB31_12220).
6. dTDP <=> dTTP. ATP + dTDP <=> ADP + dTTP (R02093, EC 2.7.4.6). Catalysed by nucleoside-diphosphate kinase: ndk.

## Reaction sequence 40 (genes listed for only part of it)
1. ADP <=> dADP. Reaction R02017.
2. dADP <=> dATP. ATP + dADP <=> ADP + dATP (R01137, EC 2.7.4.6). Catalysed by nucleoside-diphosphate kinase: ndk.
3. New starting compound: GDP <=> dGDP. Reaction R02019.
4. dGDP <=> dGTP. ATP + dGDP <=> ADP + dGTP (R01857, EC 2.7.4.6). Catalysed by nucleoside-diphosphate kinase: ndk.
5. New starting compound: CDP <=> dCDP. Reaction R02024.
6. dCDP <=> dCTP. ATP + dCDP <=> ADP + dCTP (R02326, EC 2.7.4.6). Catalysed by nucleoside-diphosphate kinase: ndk.
7. New starting compound: UDP <=> dUDP. Reaction R02018.
8. dUDP <=> dUTP. Reaction R02331 (ndk), as in step 2 of reaction sequence 39.

## Reaction sequence 41 (genes listed for only part of it)
1. Betaine <=> N,N-Dimethylglycine. Reaction R13016.
2. N,N-Dimethylglycine <=> Sarcosine. Reaction R01564 or R01565 or R13028.
3. Sarcosine <=> Glycine. Sarcosine + H2O + Oxygen <=> Glycine + Formaldehyde + Hydrogen peroxide (R00610, EC 1.5.3.1). Catalysed by sarcosine oxidase, subunit gamma: AABB31_03515, AABB31_12880. Alternatively: Sarcosine + Tetrahydrofolate + Oxygen <=> Glycine + 5,10-Methylenetetrahydrofolate + Hydrogen peroxide (R12967, EC 1.5.3.24). Catalysed by sarcosine oxidase, subunit gamma: AABB31_03515, AABB31_12880.
4. Glycine <=> L-Serine. 5,10-Methylenetetrahydrofolate + Glycine + H2O <=> Tetrahydrofolate + L-Serine (R00945, EC 2.1.2.1). Catalysed by glycine hydroxymethyltransferase: glyA (AABB31_10645).
5. L-Serine <=> Pyruvate. L-Serine <=> Pyruvate + Ammonia (R00220, EC 4.3.1.19). Catalysed by threonine dehydratase: AABB31_12890, AABB31_19475.

## Reaction sequence 42 (genes listed for only part of it)
1. Ammonia <=> Carbamoyl phosphate. Reaction R00149.
2. Carbamoyl phosphate + L-Ornithine <=> L-Citrulline. Carbamoyl phosphate + L-Ornithine <=> Orthophosphate + L-Citrulline (R01398, EC 2.1.3.3). Catalysed by ornithine carbamoyltransferase: argF (AABB31_18880).
3. L-Citrulline + L-Aspartate <=> N-(L-Arginino)succinate. Reaction R01954.
4. N-(L-Arginino)succinate <=> L-Arginine + Fumarate. Reaction R01086 (argH), as in step 8 of reaction sequence 38.
5. L-Arginine <=> L-Ornithine + Urea. L-Arginine + H2O <=> L-Ornithine + Urea (R00551, EC 3.5.3.1). Catalysed by arginase: rocF (AABB31_14100).

## Reaction sequence 43 (genes listed for only part of it)
1. D-Glucuronate <=> D-Fructuronate (R01482, EC 5.3.1.12). Catalysed by glucuronate isomerase: uxaC (AABB31_21560).
2. D-Fructuronate <=> D-Mannonate. Reaction R02454.
3. D-Mannonate <=> 2-Dehydro-3-deoxy-D-gluconate. D-Mannonate <=> 2-Dehydro-3-deoxy-D-gluconate + H2O (R05606, EC 4.2.1.8). Catalysed by mannonate dehydratase: manD (AABB31_15515).
4. 2-Dehydro-3-deoxy-D-gluconate <=> 2-Dehydro-3-deoxy-6-phospho-D-gluconate. Reaction R01541.
5. 2-Dehydro-3-deoxy-6-phospho-D-gluconate <=> Pyruvate + D-Glyceraldehyde 3-phosphate. Reaction R05605 (eda), as in step 4 of reaction sequence 18.

## Reaction sequence 44 (genes listed for only part of it)
1. Tetrahydrofolate <=> 5,10-Methylenetetrahydrofolate. Reaction R00945 (glyA), as in step 4 of reaction sequence 41.
2. 5,10-Methylenetetrahydrofolate <=> 5,10-Methenyltetrahydrofolate. 5,10-Methylenetetrahydrofolate + NADP+ <=> 5,10-Methenyltetrahydrofolate + NADPH (R01220, EC 1.5.1.5). Catalysed by methylenetetrahydrofolate dehydrogenase (NADP+) / methenyltetrahydrofolate cyclohydrolase: folD (AABB31_21315).
3. 5,10-Methenyltetrahydrofolate <=> 10-Formyltetrahydrofolate. 5,10-Methenyltetrahydrofolate + H2O <=> 10-Formyltetrahydrofolate + H+ (R01655, EC 3.5.4.9). Catalysed by methylenetetrahydrofolate dehydrogenase (NADP+) / methenyltetrahydrofolate cyclohydrolase: folD.
4. 10-Formyltetrahydrofolate <=> Tetrahydrofolate. Reaction R00943.

## Reaction sequence 45 (genes listed for only part of it)
1. L-Tyrosine <=> 3-(4-Hydroxyphenyl)pyruvate. Reaction R00734 or R00729.
2. 3-(4-Hydroxyphenyl)pyruvate <=> Homogentisate. Reaction R02521.
3. Homogentisate <=> 4-Maleylacetoacetate. Homogentisate + Oxygen <=> 4-Maleylacetoacetate (R02519, EC 1.13.11.5). Catalysed by homogentisate 1,2-dioxygenase: hmgA (AABB31_00450), hmgA (AABB31_11105).
4. 4-Maleylacetoacetate <=> 4-Fumarylacetoacetate (R03181, EC 5.2.1.2). Catalysed by maleylacetoacetate isomerase: maiA (AABB31_00445), maiA (AABB31_11080).
5. 4-Fumarylacetoacetate <=> Acetoacetate + Fumarate. Acetoacetate + Fumarate <=> 4-Fumarylacetoacetate + H2O (R01364, EC 3.7.1.2). Catalysed by fumarylacetoacetase: fahA (AABB31_11100).

## Reaction sequence 46 (genes listed for only part of it)
1. L-Valine <=> 3-Methyl-2-oxobutanoic acid. Reaction R01214 (AABB31_20580), as in step 5 of reaction sequence 3.
2. 3-Methyl-2-oxobutanoic acid <=> 2-Dehydropantoate. 5,10-Methylenetetrahydrofolate + 3-Methyl-2-oxobutanoic acid + H2O <=> Tetrahydrofolate + 2-Dehydropantoate (R01226, EC 2.1.2.11). Catalysed by 3-methyl-2-oxobutanoate hydroxymethyltransferase: panB (AABB31_06055).
3. 2-Dehydropantoate <=> (R)-Pantoate. Reaction R02472.
4. New starting compound: L-Aspartate <=> beta-Alanine. Reaction R00489.
5. (R)-Pantoate + beta-Alanine <=> Pantothenate. ATP + (R)-Pantoate + beta-Alanine <=> AMP + Diphosphate + Pantothenate (R02473, EC 6.3.2.1). Catalysed by pantoate--beta-alanine ligase: panC (AABB31_06060).

## Reaction sequence 47 (genes listed for only part of it)
1. GMP <=> Guanosine. GMP + H2O <=> Guanosine + Orthophosphate (R01227, EC 3.1.3.5). Catalysed by 5'/3'-nucleotidase: surE.
2. Guanosine <=> Guanine. Guanosine + Orthophosphate <=> Guanine + alpha-D-Ribose 1-phosphate (R02147, EC 2.4.2.1). Catalysed by purine-nucleoside phosphorylase: deoD; purine-nucleoside/S-methyl-5'-thioadenosine phosphorylase / adenosine deaminase: pgeF.
3. Guanine <=> Xanthine. Reaction R01676.
4. Xanthine <=> Urate. Reaction R02103 (xdhB), as in step 7 of reaction sequence 36.

## Reaction sequence 48 (genes listed for only part of it)
1. 3-Phospho-D-glycerate <=> 3-Phosphonooxypyruvate. 3-Phospho-D-glycerate + NAD+ <=> 3-Phosphonooxypyruvate + NADH + H+ (R01513, EC 1.1.1.95). Catalysed by D-3-phosphoglycerate dehydrogenase / 2-oxoglutarate reductase: serA (AABB31_09305).
2. 3-Phosphonooxypyruvate <=> O-Phospho-L-serine. Reaction R04173.
3. O-Phospho-L-serine <=> L-Serine. O-Phospho-L-serine + H2O <=> L-Serine + Orthophosphate (R00582, EC 3.1.3.3). Catalysed by phosphoserine phosphatase: serB (AABB31_21185).

## Reaction sequence 49 (genes listed for only part of it)
1. L-Methionine <=> S-Adenosyl-L-methionine. Orthophosphate + Diphosphate + S-Adenosyl-L-methionine <=> ATP + L-Methionine + H2O (R00177, EC 2.5.1.6). Catalysed by S-adenosylmethionine synthetase: metK (AABB31_19395).
2. S-Adenosyl-L-methionine <=> S-Adenosyl-L-homocysteine. Reaction R04858.
3. S-Adenosyl-L-homocysteine <=> L-Homocysteine. S-Adenosyl-L-homocysteine + H2O <=> Adenosine + L-Homocysteine (R00192, EC 3.13.2.1). Catalysed by adenosylhomocysteinase: ahcY (AABB31_04040).
4. L-Serine + L-Homocysteine <=> L-Cystathionine. Reaction R01290.

## Reaction sequence 50 (genes listed for only part of it)
1. Propanoyl-CoA <=> (S)-Methylmalonyl-CoA. Reaction R01859.
2. (S)-Methylmalonyl-CoA <=> (R)-Methylmalonyl-CoA. (R)-Methylmalonyl-CoA <=> (S)-Methylmalonyl-CoA (R02765, EC 5.1.99.1). Catalysed by methylmalonyl-CoA/ethylmalonyl-CoA epimerase: mce (AABB31_10155).
3. (R)-Methylmalonyl-CoA <=> Succinyl-CoA (R00833, EC 5.4.99.2). Catalysed by methylmalonyl-CoA mutase: scpA (AABB31_10385).

## Further reactions
* trans-Hexadec-2-enoyl-CoA <=> (S)-3-Hydroxyhexadecanoyl-CoA. (S)-3-Hydroxyhexadecanoyl-CoA <=> trans-Hexadec-2-enoyl-CoA + H2O (R04738, EC 4.2.1.17). Catalysed by 3-hydroxyacyl-CoA dehydrogenase / enoyl-CoA hydratase / 3-hydroxybutyryl-CoA epimerase: AABB31_10730.
* (S)-3-Hydroxyhexadecanoyl-CoA <=> 3-Oxopalmitoyl-CoA. (S)-3-Hydroxyhexadecanoyl-CoA + NAD+ <=> 3-Oxopalmitoyl-CoA + NADH + H+ (R04737, EC 1.1.1.35). Catalysed by 3-hydroxyacyl-CoA dehydrogenase / enoyl-CoA hydratase / 3-hydroxybutyryl-CoA epimerase: AABB31_10730.
* trans-Tetradec-2-enoyl-CoA <=> (S)-3-Hydroxytetradecanoyl-CoA. (S)-3-Hydroxytetradecanoyl-CoA <=> trans-Tetradec-2-enoyl-CoA + H2O (R04740, EC 4.2.1.17). Catalysed by 3-hydroxyacyl-CoA dehydrogenase / enoyl-CoA hydratase / 3-hydroxybutyryl-CoA epimerase: AABB31_10730.
* (S)-3-Hydroxytetradecanoyl-CoA <=> 3-Oxotetradecanoyl-CoA. (S)-3-Hydroxytetradecanoyl-CoA + NAD+ <=> 3-Oxotetradecanoyl-CoA + NADH (R04739, EC 1.1.1.35). Catalysed by 3-hydroxyacyl-CoA dehydrogenase / enoyl-CoA hydratase / 3-hydroxybutyryl-CoA epimerase: AABB31_10730.
* 2-trans-Dodecenoyl-CoA <=> (S)-3-Hydroxydodecanoyl-CoA. (S)-3-Hydroxydodecanoyl-CoA <=> 2-trans-Dodecenoyl-CoA + H2O (R04170, EC 4.2.1.17). Catalysed by 3-hydroxyacyl-CoA dehydrogenase / enoyl-CoA hydratase / 3-hydroxybutyryl-CoA epimerase: AABB31_10730.
* (S)-3-Hydroxydodecanoyl-CoA <=> 3-Oxododecanoyl-CoA. (S)-3-Hydroxydodecanoyl-CoA + NAD+ <=> 3-Oxododecanoyl-CoA + NADH + H+ (R04741, EC 1.1.1.35). Catalysed by 3-hydroxyacyl-CoA dehydrogenase / enoyl-CoA hydratase / 3-hydroxybutyryl-CoA epimerase: AABB31_10730.
* trans-Dec-2-enoyl-CoA <=> (S)-Hydroxydecanoyl-CoA. (S)-Hydroxydecanoyl-CoA <=> trans-Dec-2-enoyl-CoA + H2O (R04744, EC 4.2.1.17). Catalysed by 3-hydroxyacyl-CoA dehydrogenase / enoyl-CoA hydratase / 3-hydroxybutyryl-CoA epimerase: AABB31_10730.
* trans-Oct-2-enoyl-CoA <=> (S)-3-Hydroxyoctanoyl-CoA. (S)-3-Hydroxyoctanoyl-CoA <=> trans-Oct-2-enoyl-CoA + H2O (R04746, EC 4.2.1.17). Catalysed by 3-hydroxyacyl-CoA dehydrogenase / enoyl-CoA hydratase / 3-hydroxybutyryl-CoA epimerase: AABB31_10730.
* (S)-3-Hydroxyoctanoyl-CoA <=> 3-Oxooctanoyl-CoA. (S)-3-Hydroxyoctanoyl-CoA + NAD+ <=> 3-Oxooctanoyl-CoA + NADH + H+ (R04745, EC 1.1.1.35). Catalysed by 3-hydroxyacyl-CoA dehydrogenase / enoyl-CoA hydratase / 3-hydroxybutyryl-CoA epimerase: AABB31_10730.
* trans-Hex-2-enoyl-CoA <=> (S)-Hydroxyhexanoyl-CoA. (S)-Hydroxyhexanoyl-CoA <=> trans-Hex-2-enoyl-CoA + H2O (R04749, EC 4.2.1.17). Catalysed by 3-hydroxyacyl-CoA dehydrogenase / enoyl-CoA hydratase / 3-hydroxybutyryl-CoA epimerase: AABB31_10730.
* (S)-Hydroxyhexanoyl-CoA <=> 3-Oxohexanoyl-CoA. (S)-Hydroxyhexanoyl-CoA + NAD+ <=> 3-Oxohexanoyl-CoA + NADH + H+ (R04748, EC 1.1.1.35). Catalysed by 3-hydroxyacyl-CoA dehydrogenase / enoyl-CoA hydratase / 3-hydroxybutyryl-CoA epimerase: AABB31_10730.
* 3-Oxohexanoyl-CoA <=> Butanoyl-CoA + Acetyl-CoA. Acetyl-CoA + Butanoyl-CoA <=> CoA + 3-Oxohexanoyl-CoA (R01177, EC 2.3.1.9). Catalysed by acetyl-CoA C-acetyltransferase: AABB31_10740.
* Crotonoyl-CoA <=> (S)-3-Hydroxybutanoyl-CoA. (S)-3-Hydroxybutanoyl-CoA <=> Crotonoyl-CoA + H2O (R03026, EC 4.2.1.17). Catalysed by 3-hydroxyacyl-CoA dehydrogenase / enoyl-CoA hydratase / 3-hydroxybutyryl-CoA epimerase: AABB31_10730.
* (S)-3-Hydroxybutanoyl-CoA <=> Acetoacetyl-CoA. (S)-3-Hydroxybutanoyl-CoA + NAD+ <=> Acetoacetyl-CoA + NADH + H+ (R01975, EC 1.1.1.35). Catalysed by 3-hydroxyacyl-CoA dehydrogenase / enoyl-CoA hydratase / 3-hydroxybutyryl-CoA epimerase: AABB31_10730.
* Acetoacetyl-CoA <=> Acetyl-CoA. 2 Acetyl-CoA <=> CoA + Acetoacetyl-CoA (R00238, EC 2.3.1.9). Catalysed by acetyl-CoA C-acetyltransferase: AABB31_10740.
* Acetyl-CoA <=> Malonyl-CoA. ATP + Acetyl-CoA + HCO3- <=> ADP + Orthophosphate + Malonyl-CoA (R00742, EC 6.4.1.2). Catalysed by acetyl-CoA carboxylase, biotin carboxylase subunit: accC (AABB31_17865); acetyl-CoA carboxylase carboxyl transferase subunit beta: accD (AABB31_07105); acetyl-CoA carboxylase biotin carboxyl carrier protein: accB (AABB31_17860).
* 3-Hydroxypropionyl-CoA <=> Propenoyl-CoA. 3-Hydroxypropionyl-CoA <=> Propenoyl-CoA + H2O (R03045, EC 4.2.1.17). Catalysed by 3-hydroxyacyl-CoA dehydrogenase / enoyl-CoA hydratase / 3-hydroxybutyryl-CoA epimerase: AABB31_10730.
* Propenoyl-CoA <=> Propanoyl-CoA. Propanoyl-CoA + NADP+ <=> Propenoyl-CoA + NADPH + H+ (R00919, EC 1.3.1.-). Catalysed by acrylyl-CoA reductase (NADPH): acuI (AABB31_14875).
* Malonyl-CoA + Acyl-carrier protein <=> Malonyl-[acyl-carrier protein]. Malonyl-CoA + Acyl-carrier protein <=> CoA + Malonyl-[acyl-carrier protein] (R01626, EC 2.3.1.39). Catalysed by [acyl-carrier-protein] S-malonyltransferase: fabD (AABB31_13330).
* Crotonoyl-CoA <=> (2S)-Ethylmalonyl-CoA. (2S)-Ethylmalonyl-CoA + NADP+ <=> Crotonoyl-CoA + CO2 + NADPH + H+ (R09291, EC 1.3.1.85). Catalysed by crotonyl-CoA carboxylase/reductase: ccrA (AABB31_20680).
* (2S)-Ethylmalonyl-CoA <=> (2R)-Ethylmalonyl-CoA (R09979, EC 5.1.99.1). Catalysed by methylmalonyl-CoA/ethylmalonyl-CoA epimerase: mce.
* 2-Oxoglutarate <=> L-Glutamate. L-Glutamate + NADP+ + H2O <=> 2-Oxoglutarate + Ammonia + NADPH + H+ (R00248, EC 1.4.1.13). Catalysed by glutamate synthase (NADPH) large chain: gltB (AABB31_04695).
* GTP <=> Formamidopyrimidine nucleoside triphosphate. GTP + H2O <=> Formamidopyrimidine nucleoside triphosphate (R00428, EC 3.5.4.16). Catalysed by GTP cyclohydrolase IB: folE2 (AABB31_11575).
* Formamidopyrimidine nucleoside triphosphate <=> 2,5-Diaminopyrimidine nucleoside triphosphate. Formamidopyrimidine nucleoside triphosphate + H2O <=> 2,5-Diaminopyrimidine nucleoside triphosphate + Formate (R05046, EC 3.5.4.16). Catalysed by GTP cyclohydrolase IB: folE2.
* 2,5-Diaminopyrimidine nucleoside triphosphate <=> 2,5-Diamino-6-(5'-triphosphoryl-3',4'-trihydroxy-2'-oxopentyl)-amino-4-oxopyrimidine (R05048, EC 3.5.4.16). Catalysed by GTP cyclohydrolase IB: folE2.
* 2,5-Diamino-6-(5'-triphosphoryl-3',4'-trihydroxy-2'-oxopentyl)-amino-4-oxopyrimidine <=> 7,8-Dihydroneopterin 3'-triphosphate. 7,8-Dihydroneopterin 3'-triphosphate + H2O <=> 2,5-Diamino-6-(5'-triphosphoryl-3',4'-trihydroxy-2'-oxopentyl)-amino-4-oxopyrimidine (R04639, EC 3.5.4.16). Catalysed by GTP cyclohydrolase IB: folE2.
* 6-(Hydroxymethyl)-7,8-dihydropterin <=> 6-Hydroxymethyl-7,8-dihydropterin diphosphate. ATP + 6-(Hydroxymethyl)-7,8-dihydropterin <=> AMP + 6-Hydroxymethyl-7,8-dihydropterin diphosphate (R03503, EC 2.7.6.3). Catalysed by 2-amino-4-hydroxy-6-hydroxymethyldihydropteridine diphosphokinase: folK (AABB31_06860).
* 6-(Hydroxymethyl)-7,8-dihydropterin <=> Dihydropteroate. 6-(Hydroxymethyl)-7,8-dihydropterin + 4-Aminobenzoate <=> Dihydropteroate + H2O (R03066, EC 2.5.1.15). Catalysed by dihydropteroate synthase: folP (AABB31_11635).
* 6-Hydroxymethyl-7,8-dihydropterin diphosphate <=> Dihydropteroate. 6-Hydroxymethyl-7,8-dihydropterin diphosphate + 4-Aminobenzoate <=> Diphosphate + Dihydropteroate (R03067, EC 2.5.1.15). Catalysed by dihydropteroate synthase: folP.
* 5-Methylthio-D-ribose <=> S-Methyl-5-thio-D-ribose 1-phosphate. ATP + 5-Methylthio-D-ribose <=> ADP + S-Methyl-5-thio-D-ribose 1-phosphate (R04143, EC 2.7.1.100). Catalysed by 5-methylthioribose kinase: mtnK (AABB31_14815).
* 5'-Methylthioadenosine <=> S-Methyl-5-thio-D-ribose 1-phosphate. 5'-Methylthioadenosine + Orthophosphate <=> Adenine + S-Methyl-5-thio-D-ribose 1-phosphate (R01402, EC 2.4.2.28). Catalysed by purine-nucleoside/S-methyl-5'-thioadenosine phosphorylase / adenosine deaminase: pgeF.
* S-Methyl-5-thio-D-ribose 1-phosphate <=> S-Methyl-5-thio-D-ribulose 1-phosphate (R04420, EC 5.3.1.23). Catalysed by methylthioribose-1-phosphate isomerase: mtnA (AABB31_14810).
* Cobalt-sirohydrochlorin <=> Cobalt-factor III. Cobalt-sirohydrochlorin + S-Adenosyl-L-methionine <=> Cobalt-factor III + S-Adenosyl-L-homocysteine (R05808, EC 2.1.1.151). Catalysed by precorrin-2/cobalt-factor-2 C20-methyltransferase: cobI.
* Cobalt-factor III <=> Cobalt-precorrin 4. S-Adenosyl-L-methionine + Cobalt-factor III + Reduced acceptor <=> S-Adenosyl-L-homocysteine + Cobalt-precorrin 4 + Acceptor (R11580, EC 2.1.1.272). Catalysed by cobalt-precorrin 5A hydrolase / cobalt-factor III methyltransferase / precorrin-3B C17-methyltransferase: cobJ.
* Cobalt-precorrin 4 <=> Cobalt-precorrin 5A. Cobalt-precorrin 4 + S-Adenosyl-L-methionine <=> Cobalt-precorrin 5A + S-Adenosyl-L-homocysteine (R05810, EC 2.1.1.271). Catalysed by precorrin-4/cobalt-precorrin-4 C11-methyltransferase: cobM.
* Cobalt-precorrin 5A <=> Cobalt-precorrin 5B. Cobalt-precorrin 5A + H2O <=> Cobalt-precorrin 5B + Acetaldehyde (R07772, EC 3.7.1.12). Catalysed by cobalt-precorrin 5A hydrolase / cobalt-factor III methyltransferase / precorrin-3B C17-methyltransferase: cobJ.
* Cobalt-dihydro-precorrin 6 <=> Cobalt-precorrin 7. Cobalt-dihydro-precorrin 6 + S-Adenosyl-L-methionine <=> Cobalt-precorrin 7 + S-Adenosyl-L-homocysteine + CO2 (R07774, EC 2.1.1.196). Catalysed by precorrin-6B C5,15-methyltransferase / cobalt-precorrin-6B C5,C15-methyltransferase: cbiE.
* Cobalt-precorrin 7 <=> Cobalt-precorrin 8. Cobalt-precorrin 7 + S-Adenosyl-L-methionine <=> Cobalt-precorrin 8 + S-Adenosyl-L-homocysteine (R07775, EC 2.1.1.289). Catalysed by precorrin-6B C5,15-methyltransferase / cobalt-precorrin-6B C5,C15-methyltransferase: cbiE.
* Phosphoenolpyruvate <=> Pyruvate. ATP + Pyruvate <=> ADP + Phosphoenolpyruvate (R00200, EC 2.7.1.40). Catalysed by pyruvate kinase: pyk (AABB31_07480).
* UDP-N-acetyl-alpha-D-glucosamine <=> UDP-3-O-(3-hydroxytetradecanoyl)-N-acetylglucosamine. (3R)-3-Hydroxytetradecanoyl-[acyl-carrier protein] + UDP-N-acetyl-alpha-D-glucosamine <=> Acyl-carrier protein + UDP-3-O-(3-hydroxytetradecanoyl)-N-acetylglucosamine (R04567, EC 2.3.1.129). Catalysed by UDP-N-acetylglucosamine acyltransferase: lpxA (AABB31_15870).
* UDP-3-O-(3-hydroxytetradecanoyl)-N-acetylglucosamine <=> UDP-3-O-(3-hydroxytetradecanoyl)-D-glucosamine. UDP-3-O-(3-hydroxytetradecanoyl)-N-acetylglucosamine + H2O <=> UDP-3-O-(3-hydroxytetradecanoyl)-D-glucosamine + Acetate (R04587, EC 3.5.1.108). Catalysed by UDP-3-O-[3-hydroxymyristoyl] N-acetylglucosamine deacetylase: lpxC (AABB31_18050).
* UDP-2,3-bis(3-hydroxytetradecanoyl)glucosamine + Lipid X <=> Lipid A disaccharide. UDP-2,3-bis(3-hydroxytetradecanoyl)glucosamine + Lipid X <=> UDP + Lipid A disaccharide (R04606, EC 2.4.1.182). Catalysed by lipid-A-disaccharide synthase: lpxB (AABB31_15860).
* Lipid A disaccharide <=> 2,3,2'3'-Tetrakis(3-hydroxytetradecanoyl)-D-glucosaminyl-1,6-beta-D-glucosamine 1,4'-bisphosphate. ATP + Lipid A disaccharide <=> ADP + 2,3,2'3'-Tetrakis(3-hydroxytetradecanoyl)-D-glucosaminyl-1,6-beta-D-glucosamine 1,4'-bisphosphate (R04657, EC 2.7.1.130). Catalysed by tetraacyldisaccharide 4'-kinase: lpxK (AABB31_04180).
* Glycolate + Oxygen <=> Glyoxylate + Hydrogen peroxide (R00475, EC 1.1.3.15). Catalysed by glycolate dehydrogenase iron-sulfur subunit: glcF (AABB31_19960).
* Malonyl-[acp] methyl ester <=> 3-Ketoglutaryl-[acp] methyl ester. Malonyl-[acp] methyl ester + Malonyl-[acyl-carrier protein] <=> 3-Ketoglutaryl-[acp] methyl ester + CO2 + Acyl-carrier protein (R10115, EC 2.3.1.179, 2.3.1.41). Catalysed by 3-oxoacyl-[acyl-carrier-protein] synthase I: AABB31_09115; 3-oxoacyl-[acyl-carrier-protein] synthase II: fabF.
* 3-Hydroxyglutaryl-[acp] methyl ester <=> Enoylglutaryl-[acp] methyl ester. 3-Hydroxyglutaryl-[acp] methyl ester <=> Enoylglutaryl-[acp] methyl ester + H2O (R10117, EC 4.2.1.59). Catalysed by 3-hydroxyacyl-[acyl-carrier-protein] dehydratase: fabZ.
* Glutaryl-[acp] methyl ester <=> 3-Ketopimeloyl-[acp] methyl ester. Glutaryl-[acp] methyl ester + Malonyl-[acyl-carrier protein] <=> 3-Ketopimeloyl-[acp] methyl ester + CO2 + Acyl-carrier protein (R10119, EC 2.3.1.179, 2.3.1.41). Catalysed by 3-oxoacyl-[acyl-carrier-protein] synthase I: AABB31_09115; 3-oxoacyl-[acyl-carrier-protein] synthase II: fabF.
* 3-Hydroxypimeloyl-[acp] methyl ester <=> Enoylpimeloyl-[acp] methyl ester. 3-Hydroxypimeloyl-[acp] methyl ester <=> Enoylpimeloyl-[acp] methyl ester + H2O (R10121, EC 4.2.1.59). Catalysed by 3-hydroxyacyl-[acyl-carrier-protein] dehydratase: fabZ.
* GTP <=> 2,5-Diamino-6-(5-phospho-D-ribosylamino)pyrimidin-4(3H)-one. GTP + 4 H2O <=> Formate + 2,5-Diamino-6-(5-phospho-D-ribosylamino)pyrimidin-4(3H)-one + 2 Orthophosphate (R00425, EC 3.5.4.25). Catalysed by GTP cyclohydrolase II: ribA (AABB31_21160); 3,4-dihydroxy 2-butanone 4-phosphate synthase / GTP cyclohydrolase II: ribB (AABB31_11340).
* 2,5-Diamino-6-(5-phospho-D-ribosylamino)pyrimidin-4(3H)-one <=> 5-Amino-6-(5'-phosphoribosylamino)uracil. 2,5-Diamino-6-(5-phospho-D-ribosylamino)pyrimidin-4(3H)-one + H2O <=> 5-Amino-6-(5'-phosphoribosylamino)uracil + Ammonia (R03459, EC 3.5.4.26). Catalysed by diaminohydroxyphosphoribosylaminopyrimidine deaminase / 5-amino-6-(5-phosphoribosylamino)uracil reductase: ribD (AABB31_11315).
* 5-Amino-6-(5'-phosphoribosylamino)uracil <=> 5-Amino-6-(5'-phospho-D-ribitylamino)uracil. 5-Amino-6-(5'-phospho-D-ribitylamino)uracil + NADP+ <=> 5-Amino-6-(5'-phosphoribosylamino)uracil + NADPH + H+ (R03458, EC 1.1.1.193). Catalysed by diaminohydroxyphosphoribosylaminopyrimidine deaminase / 5-amino-6-(5-phosphoribosylamino)uracil reductase: ribD.
* D-Ribulose 5-phosphate <=> L-3,4-Dihydroxybutan-2-one 4-phosphate. D-Ribulose 5-phosphate <=> L-3,4-Dihydroxybutan-2-one 4-phosphate + Formate (R07281, EC 4.1.99.12). Catalysed by 3,4-dihydroxy 2-butanone 4-phosphate synthase / GTP cyclohydrolase II: ribB.
* 4-Amino-2-methyl-5-(phosphooxymethyl)pyrimidine <=> 4-Amino-5-hydroxymethyl-2-methylpyrimidine diphosphate. ATP + 4-Amino-2-methyl-5-(phosphooxymethyl)pyrimidine <=> ADP + 4-Amino-5-hydroxymethyl-2-methylpyrimidine diphosphate (R04509, EC 2.7.4.7). Catalysed by hydroxymethylpyrimidine/phosphomethylpyrimidine kinase: thiD (AABB31_15260).
* Demethylmenaquinol <=> Menaquinol. Demethylmenaquinol + S-Adenosyl-L-methionine <=> Menaquinol + S-Adenosyl-L-homocysteine (R09736, EC 2.1.1.163). Catalysed by demethylmenaquinone methyltransferase / 2-methoxy-6-polyprenyl-1,4-benzoquinol methylase: ubiE (AABB31_03600).
* 4-Hydroxybenzoate + all-trans-Polyprenyl diphosphate <=> 4-Hydroxy-3-polyprenylbenzoate. all-trans-Polyprenyl diphosphate + 4-Hydroxybenzoate <=> 4-Hydroxy-3-polyprenylbenzoate + Diphosphate (R05000, EC 2.5.1.39). Catalysed by 4-hydroxybenzoate polyprenyltransferase: ubiA (AABB31_07785).
* 2-Polyprenyl-6-hydroxyphenol <=> 2-Polyprenyl-6-methoxyphenol. 2-Polyprenyl-6-hydroxyphenol + S-Adenosyl-L-methionine <=> 2-Polyprenyl-6-methoxyphenol + S-Adenosyl-L-homocysteine (R08769, EC 2.1.1.222). Catalysed by 2-polyprenyl-6-hydroxyphenyl methylase / 3-demethylubiquinone-9 3-methyltransferase: ubiG (AABB31_04270).
* 2-Methoxy-6-all-trans-polyprenyl-1,4-benzoquinol <=> 5-Methoxy-2-methyl-3-(all-trans-polyprenyl)benzene-1,4-diol. S-Adenosyl-L-methionine + 2-Methoxy-6-all-trans-polyprenyl-1,4-benzoquinol <=> S-Adenosyl-L-homocysteine + 5-Methoxy-2-methyl-3-(all-trans-polyprenyl)benzene-1,4-diol (R09737, EC 2.1.1.201). Catalysed by demethylmenaquinone methyltransferase / 2-methoxy-6-polyprenyl-1,4-benzoquinol methylase: ubiE.
* 3-Demethylubiquinol <=> Ubiquinol. S-Adenosyl-L-methionine + 3-Demethylubiquinol <=> S-Adenosyl-L-homocysteine + Ubiquinol (R12657, EC 2.1.1.64). Catalysed by 2-polyprenyl-6-hydroxyphenyl methylase / 3-demethylubiquinone-9 3-methyltransferase: ubiG.

The pathway described above: Metabolic pathways - Yoonia rhodophyticola
KEGG pathway yrh01100
